One subsystem of bg11-EX_photon_e127.48-EX_fe2_e6.61eminus05-EX_fe3_e6.02eminus05-wt_28h_mv_30Context_Model (extrevaro/e-merlin), a genome-scale metabolic model of an organism or community that the file does not name: 7 reactions and 28 genes.
The model file names no subsystems; reactions are grouped by the subsystem or pathway that their identifiers have in BiGG, VMH, KEGG or MetaCyc, so a group may be only a fragment of its pathway.

- H2O [cytosol] + ATP C10H12N5O13P3 [cytosol] + Copper [cytosol] → ADP C10H12N5O10P2 [cytosol] + H+ [cytosol] + Phosphate [cytosol] + Copper [thylakoid lumen]. Copper (Cu+2) ABC transporter (periplasm) (EC 3.6.3, 3.6.3.4), encoded by SGL_RS05435.
- H+ [periplasm] + Ammonium [periplasm] → H+ [cytosol] + Ammonium [cytosol]. Ammonia ireversible transport (periplasm), encoded by SGL_RS03810 or SGL_RS15695 or SGL_RS16895.
- Light [extracellular space] ⇌ Light [periplasm]. Photon transport ext, no gene assigned.
- Light [periplasm] ⇌ Light [cytosol]. Photon transport pp, no gene assigned.
- H2O [cytosol] + 3 H+ [cytosol] + NADPH [cytosol] + Plastoquinone [thylakoid lumen] + CO2 [periplasm] → NADP+ [cytosol] + 3 H+ [thylakoid lumen] + Bicarbonate [cytosol] + Plastoquinol [thylakoid lumen]. Active co2 transporter facilitator (tilacoide), encoded by SGL_RS02610 and SGL_RS06280 and SGL_RS06285 and SGL_RS06290 and SGL_RS06295 and SGL_RS08920 and SGL_RS09745 and SGL_RS09755 and SGL_RS09760 and SGL_RS09990 and SGL_RS10725 and SGL_RS10730 and SGL_RS10735 and SGL_RS11490 and SGL_RS15190 and SGL_RS16595 and SGL_RS16985 and SGL_RS16990 and SGL_RS16995 and SGL_RS17000.
- H2O [cytosol] + ATP C10H12N5O13P3 [cytosol] + 2-(beta-D-Glucosyl)-sn-glycerol [periplasm] → ADP C10H12N5O10P2 [cytosol] + H+ [cytosol] + Phosphate [cytosol] + 2-(beta-D-Glucosyl)-sn-glycerol [cytosol]. Glucosylglycerol ABC transporter (periplasm), encoded by SGL_RS16640 and SGL_RS16645 and SGL_RS16650 and SGL_RS17635.
- H2O [cytosol] + ATP C10H12N5O13P3 [cytosol] + Sucrose C12H22O11 [periplasm] → ADP C10H12N5O10P2 [cytosol] + H+ [cytosol] + Phosphate [cytosol] + Sucrose C12H22O11 [cytosol]. Sucrose ABC transporter (periplasm), encoded by SGL_RS16640 and SGL_RS16645 and SGL_RS16650 and SGL_RS17635.

Genes: SGL_RS05435, SGL_RS03810, SGL_RS15695, SGL_RS16895, SGL_RS02610, SGL_RS06280, SGL_RS06285, SGL_RS06290, SGL_RS06295, SGL_RS08920, SGL_RS09745, SGL_RS09755, SGL_RS09760, SGL_RS09990, SGL_RS10725, SGL_RS10730, SGL_RS10735, SGL_RS11490, SGL_RS15190, SGL_RS16595, SGL_RS16985, SGL_RS16990, SGL_RS16995, SGL_RS17000, SGL_RS16640, SGL_RS16645, SGL_RS16650, SGL_RS17635

Subsystem: Transport